AGORA2 Campylobacter jejuni subsp jejuni 2008 988: Zeatin biosynthesis
Organism: Campylobacter jejuni subsp jejuni 2008 988
3 reactions and 3 genes.

reaction | equation | compartment | EC | gene rule | PMID
2-Isopentenyl-diphosphate:ATP delta2-isopentenyltransferase | ATP + Dimethylallyl diphosphate + proton ⇌ Isopentenyladenosine-5-triphosphate + Diphosphate | cytosol | - | WP_002858587.1 or CJE154_RS08060 | -
O-Acetyl-L-serine acetate-lyase (adding N6-substituted adenine) | O-Acetyl-L-serine + trans-Zeatin ⇌ Acetate + proton + Lupinate | cytosol | - | WP_002852215.1 | -
2-Isopentenyl-diphosphate:ADP delta2-isopentenyltransferase | ADP + Dimethylallyl diphosphate + proton ⇌ Isopnetenyladenosine-5-diphosphate + Diphosphate | cytosol | - | WP_002858587.1 or CJE154_RS08060 | -

Genes: WP_002858587.1, CJE154_RS08060, WP_002852215.1